# O-Antigen nucleotide sugar biosynthesis - Flavobacteriaceae bacterium UJ101
KEGG pathway fbu00541
Organism: Flavobacteriaceae bacterium UJ101 (Prokaryotes > Bacteria > Bacteroidota > unclassified Flavobacteriaceae)
Genes are placed on KEGG's reference pathway by orthology. The organism may not use every step.
Class: Metabolism > Glycan biosynthesis and metabolism

## CMP-KDO biosynthesis, ribulose-5P => CMP-KDO (module M00063, complete in this genome)
1. D-Ribulose 5-phosphate <=> D-Arabinose 5-phosphate. D-Arabinose 5-phosphate <=> D-Ribulose 5-phosphate (R01530, EC 5.3.1.13). Catalysed by arabinose-5-phosphate isomerase: kdsD|kpsF (UJ101_00008).
2. D-Arabinose 5-phosphate => 3-Deoxy-D-manno-octulosonate 8-phosphate. 3-Deoxy-D-manno-octulosonate 8-phosphate + Orthophosphate <=> Phosphoenolpyruvate + D-Arabinose 5-phosphate + H2O (R03254, EC 2.5.1.55). Catalysed by 2-dehydro-3-deoxyphosphooctonate aldolase (KDO 8-P synthase): kdsA (UJ101_00801).
3. 3-Deoxy-D-manno-octulosonate 8-phosphate => 3-Deoxy-D-manno-octulosonate. 3-Deoxy-D-manno-octulosonate 8-phosphate + H2O <=> 3-Deoxy-D-manno-octulosonate + Orthophosphate (R03350, EC 3.1.3.45). Catalysed by 3-deoxy-D-manno-octulosonate 8-phosphate phosphatase (KDO 8-P phosphatase): kdsC (UJ101_01757).
4. 3-Deoxy-D-manno-octulosonate => CMP-3-deoxy-D-manno-octulosonate. CTP + 3-Deoxy-D-manno-octulosonate <=> Diphosphate + CMP-3-deoxy-D-manno-octulosonate (R03351, EC 2.7.7.38). Catalysed by 3-deoxy-manno-octulosonate cytidylyltransferase (CMP-KDO synthetase): kdsB (UJ101_00785).

## dTDP-L-Rha biosynthesis, Glc-1P => dTDP-L-Rha (module M00793, complete in this genome)
1. D-Glucose 1-phosphate => dTDP-glucose. dTTP + D-Glucose 1-phosphate <=> Diphosphate + dTDP-glucose (R02328, EC 2.7.7.24). Catalysed by glucose-1-phosphate thymidylyltransferase: UJ101_00545, UJ101_00770.
2. dTDP-glucose => dTDP-4-oxo-6-deoxy-D-glucose. dTDP-glucose <=> dTDP-4-oxo-6-deoxy-D-glucose + H2O (R06513, EC 4.2.1.46). Catalysed by dTDP-glucose 4,6-dehydratase: rfbB|rffG (UJ101_00549).
3. dTDP-4-oxo-6-deoxy-D-glucose <=> dTDP-4-dehydro-beta-L-rhamnose (R06514, EC 5.1.3.13). Catalysed by dTDP-4-dehydrorhamnose 3,5-epimerase: rfbC|rmlC (UJ101_00141).
4. dTDP-4-dehydro-beta-L-rhamnose => dTDP-L-rhamnose. dTDP-L-rhamnose + NADP+ <=> dTDP-4-dehydro-beta-L-rhamnose + NADPH + H+ (R02777, EC 1.1.1.133). Catalysed by dTDP-4-dehydrorhamnose reductase: rfbD|rmlD (UJ101_01362).

## GDP-L-Fuc biosynthesis, GDP-Man => GDP-L-Fuc (module M01016, complete in this genome)
1. GDP-mannose => GDP-4-dehydro-6-deoxy-D-mannose. GDP-mannose <=> GDP-4-dehydro-6-deoxy-D-mannose + H2O (R00888, EC 4.2.1.47). Catalysed by GDPmannose 4,6-dehydratase: gmd|GMDS (UJ101_00544).
2. GDP-4-dehydro-6-deoxy-D-mannose => GDP-L-fucose. GDP-L-fucose + NADP+ <=> GDP-4-dehydro-6-deoxy-D-mannose + NADPH + H+ (R05692, EC 1.1.1.271). Catalysed by GDP-L-fucose synthase: TSTA3|fcl (UJ101_00543).

## CMP-Pse5Ac7Ac biosynthesis, UDP-GlcNAc => CMP-Pse5Ac7Ac (module M01007, partly present)
1. UDP-N-acetyl-alpha-D-glucosamine => UDP-2-acetamido-2,6-dideoxy-beta-L-arabino-hexos-4-ulose. UDP-N-acetyl-alpha-D-glucosamine <=> UDP-2-acetamido-2,6-dideoxy-beta-L-arabino-hexos-4-ulose + H2O (R09697, EC 4.2.1.115). Catalysed by UDP-N-acetylglucosamine 4,6-dehydratase: wbpP (UJ101_00323).
2. UDP-2-acetamido-2,6-dideoxy-beta-L-arabino-hexos-4-ulose => UDP-4-amino-4,6-dideoxy-N-acetyl-beta-L-altrosamine. Reaction R09825. No gene is listed for this step.
3. UDP-4-amino-4,6-dideoxy-N-acetyl-beta-L-altrosamine => UDP-2,4-bis(acetamido)-2,4,6-trideoxy-beta-L-altropyranose. UDP-4-amino-4,6-dideoxy-N-acetyl-beta-L-altrosamine + Acetyl-CoA <=> UDP-2,4-bis(acetamido)-2,4,6-trideoxy-beta-L-altropyranose + CoA (R09842, EC 2.3.1.202). Catalysed by UDP-4-amino-4,6-dideoxy-N-acetyl-beta-L-altrosamine N-acetyltransferase: pseH (UJ101_00317).
4. UDP-2,4-bis(acetamido)-2,4,6-trideoxy-beta-L-altropyranose => 2,4-Bis(acetamido)-2,4,6-trideoxy-beta-L-altropyranose. Reaction R09834. No gene is listed for this step.
5. 2,4-Bis(acetamido)-2,4,6-trideoxy-beta-L-altropyranose => Pseudaminic acid. 2,4-Bis(acetamido)-2,4,6-trideoxy-beta-L-altropyranose + Phosphoenolpyruvate + H2O <=> Pseudaminic acid + Orthophosphate (R09841, EC 2.5.1.97). Catalysed by pseudaminic acid synthase: neuB (UJ101_00315).
6. Pseudaminic acid => CMP-pseudaminic acid. Reaction R09843. No gene is listed for this step.

## UDP-GalNAcA biosynthesis, UDP-GlcNAc => UDP-GalNAcA (module M01036, partly present)
1. UDP-N-acetyl-alpha-D-glucosamine => UDP-N-acetyl-2-amino-2-deoxy-D-glucuronate. UDP-N-acetyl-alpha-D-glucosamine + 2 NAD+ + H2O <=> UDP-N-acetyl-2-amino-2-deoxy-D-glucuronate + 2 NADH + 2 H+ (R00421, EC 1.1.1.136). Catalysed by UDP-N-acetyl-D-glucosamine/UDP-N-acetyl-D-galactosamine dehydrogenase: wbpO (UJ101_00324), UJ101_02386.
2. UDP-N-acetyl-2-amino-2-deoxy-D-glucuronate <=> UDP-N-acetyl-D-galactosaminuronic acid. Reaction R08706. No gene is listed for this step.
3. From the substrate of step 1: UDP-N-acetyl-alpha-D-glucosamine => UDP-N-acetyl-D-galactosamine. Reaction R00418. No gene is listed for this step.
4. UDP-N-acetyl-D-galactosamine => UDP-N-acetyl-D-galactosaminuronic acid. UDP-N-acetyl-D-galactosamine + 2 NAD+ + H2O <=> UDP-N-acetyl-D-galactosaminuronic acid + 2 NADH + 2 H+ (R06894, EC 1.1.1.-). Catalysed by UDP-N-acetyl-D-glucosamine/UDP-N-acetyl-D-galactosamine dehydrogenase: wbpO, UJ101_02386.

## Further reactions
* UDP-glucose => UDP-glucuronate. UDP-glucose + H2O + 2 NAD+ <=> UDP-glucuronate + 2 NADH + 2 H+ (R00286, EC 1.1.1.22). Catalysed by UDPglucose 6-dehydrogenase: UGDH|ugd (UJ101_00145).
* UDP-2-acetamido-2-deoxy-alpha-D-ribo-hex-3-uluronate => UDP-2-acetamido-3-amino-2,3-dideoxy-alpha-D-glucuronate. UDP-2-acetamido-2-deoxy-alpha-D-ribo-hex-3-uluronate + L-Glutamate <=> UDP-2-acetamido-3-amino-2,3-dideoxy-alpha-D-glucuronate + 2-Oxoglutarate (R10141, EC 2.6.1.98). Catalysed by UDP-2-acetamido-2-deoxy-ribo-hexuluronate aminotransferase: UJ101_00115.
* dTDP-4-oxo-6-deoxy-D-glucose => dTDP-4-amino-4,6-dideoxy-D-galactose. dTDP-4-amino-4,6-dideoxy-D-galactose + 2-Oxoglutarate <=> dTDP-4-oxo-6-deoxy-D-glucose + L-Glutamate (R04438, EC 2.6.1.59). Catalysed by dTDP-4-amino-4,6-dideoxygalactose transaminase: wecE|rffA (UJ101_00301).
* UDP-N-acetyl-alpha-D-glucosamine <=> UDP-N-acetyl-D-mannosamine (R00420, EC 5.1.3.14). Catalysed by UDP-N-acetylglucosamine 2-epimerase (non-hydrolysing): wecB (UJ101_00296).
* D-Mannose 1-phosphate <=> GDP-mannose. GTP + D-Mannose 1-phosphate <=> Diphosphate + GDP-mannose (R00885, EC 2.7.7.13). Catalysed by mannose-1-phosphate guanylyltransferase: manC|cpsB (UJ101_02350).

## Modules complete in this genome
* CMP-KDO biosynthesis, ribulose-5P => CMP-KDO (M00063)
* dTDP-L-Rha biosynthesis, Glc-1P => dTDP-L-Rha (M00793)
* GDP-L-Fuc biosynthesis, GDP-Man => GDP-L-Fuc (M01016)
